output_orthofinder_from_UTI89 (PaulineGHG/aucomana): NAD(P)/NADPH interconversion
Organism: an organism or community that the file does not name
3 reactions and 21 genes.

1. probable inorganic polyphosphate/ATP-NAD kinase (NAD-KIN-RXN)
   NAD+ + ATP => H+ + NADP+ + ADP  (cytosol)
   Genes: ECIAI1_2736

2. NADH dehydrogenase I (NADH-DEHYDROG-A-RXN)
   5 H+ [cytosol] + a ubiquinone [cytosol] + NADH [cytosol] <=> 4 H+ [extracellular] + NAD+ [cytosol] + an ubiquinol [cytosol]
   Genes: (ECIAI1_1129) or (ECIAI1_2356) or (ECIAI1_2355) or (ECIAI1_2350) or (ECIAI1_2358) or (ECIAI1_2352) or (ECIAI1_3125) or (ECIAI1_2357) or (ECIAI1_2353) or (ECIAI1_2351) or (ECIAI1_2362) or (ECIAI1_2354) or (ECIAI1_2360) or (ECIAI1_2361) or (ECIAI1_2359) or (ECIAI1_1146) or (ECIAI1_0909)

3. soluble pyridine nucleotide transhydrogenase (PYRNUTRANSHYDROGEN-RXN)
   NAD+ + NADPH <=> NADP+ + NADH  (cytosol)
   Genes: (ECIAI1_1652) or (ECIAI1_1653) or (ECIAI1_4172)